AGORA2 Klebsiella pneumoniae ATCC 25955: Pentose and glucuronate interconversions
Organism: Klebsiella pneumoniae ATCC 25955
34 reactions and 64 genes.
Reactions are grouped by the subsystem they have in other AGORA2 strains.

reaction | equation | compartment | EC | gene rule | PMID
2DDPENGAL: 2-dehydro-3-deoxy-D-pentonate aldolase | 2-Dehydro-3-deoxy-L-pentonate <=> glycolaldehyde + Pyruvate | cytoplasm | - | WP_004181595.1 or WP_004192142.1 | -
DHDOFGA: 2-Dehydro-3-deoxy-D-fuconate glycolaldehyde | 2-Dehydro-3-deoxy-D-fuconate <=> (R)-lactaldehyde + Pyruvate | cytoplasm | - | WP_004181595.1 or WP_004192142.1 | -
LCARR: lacaldehyde reductase (R-propane-1,2-diol forming) | H+ + (R)-lactaldehyde + NADH <=> (R)-propane-1,2-diol + NAD+ | cytoplasm | 1.1.1.77 | WP_002882871.1 or WP_032428397.1 or K685_RS0123955 | -
LCARRy: Lacaldehyde reductase (R-propane-1,2-diol forming), NADPH | H+ + (R)-lactaldehyde + NADPH <=> (R)-propane-1,2-diol + NADP+ | cytoplasm | 1.1.1.21 | K685_RS0123690 | -
A5PISO: arabinose-5-phosphate isomerase | D-ribulose 5-phosphate(2-) <=> D-Arabinose 5-phosphate | cytoplasm | 5.3.1.13 | K685_RS0104335 | -
ARABDPT: ATP:D-arabinose 5-phosphotransferase | D-Arabinose + ATP <=> ADP + D-Arabinose 5-phosphate + H+ | cytoplasm | - | K685_RS0106645 or K685_RS0101520 | -
ABTDG: D-arabitol dehydrogenase | D-Arabitol + NAD+ <=> H+ + NADH + D-xylulose | cytoplasm | 1.1.1.11 | K685_RS0116230 or WP_009307433.1 or K685_RS0116230 or WP_009307433.1 | -
XYLI1: xylose isomerase | aldehydo-D-xylose <=> D-xylulose | cytoplasm | 5.3.1.5 | WP_021441109.1 or WP_002891476.1 or WP_021440583.1 or K685_RS0107365 or K685_RS0114180 or WP_002922139.1 or K685_RS0110450 or WP_002884631.1 | -
ABTOXy: L-arabinitol:NADP oxidoreductase | L-arabinitol + NADP+ <=> L-arabinose + H+ + NADPH | cytoplasm | 1.1.1.21 | - | -
ARAI: L-arabinose isomerase | L-arabinose <=> L-Ribulose | cytoplasm | 5.3.1.4 | K685_RS0106010 or WP_011977645.1 or K685_RS0120435 or K685_RS0100025 or K685_RS0122965 or WP_002903312.1 | -
ALTRH: altronate hydrolase | D-Altronate => 2-Dehydro-3-deoxy-D-gluconate + H2O | cytoplasm | 4.2.1.7 | K685_RS0103935 or WP_002917898.1 | -
DDGLK: 2-dehydro-3-deoxygluconokinase | 2-Dehydro-3-deoxy-D-gluconate + ATP => 2-Dehydro-3-deoxy-D-gluconate 6-phosphate + ADP + H+ | cytoplasm | 2.7.1.178, 2.7.1.45 | K685_RS0114430 | -
DGC3D2: 2-deoxy-D-gluconate 3-dehydrogenase | 2-Dehydro-3-deoxy-D-gluconate + NAD+ <=> 2,5-Diketo-3-deoxy-D-gluconate + H+ + NADH | cytoplasm | - | K685_RS0119400 or WP_004176511.1 | -
DGRNTPT: ATP:D-glucuronate 1-phosphotransferase | ATP + D-glucuronate <=> 1-Phospho-alpha-D-glucuronate + ADP | cytoplasm | - | K685_RS0116210 | -
DHGR: 2-dehydro-L-gulonate reductase (NADPH) | 2-Dehydro-L-gulonate + H+ + NADPH <=> L-Idonate + NADP+ | cytoplasm | - | WP_002908285.1 or WP_002908287.1 | -
DOGDH: 2-deoxy-D-gluconate 3-dehydrogenase | 2-Deoxy-D-gluconate + NAD+ <=> 3-Dehydro-2-deoxy-D-gluconate + H+ + NADH | cytoplasm | - | K685_RS0119400 or WP_004176511.1 | -
DRIBI: D ribose aldose ketose isomerase | D-ribose <=> D-ribulose | cytoplasm | - | K685_RS0119505 | -
RBTDG: ribitol dehydrogenase | NAD+ + D-ribitol <=> H+ + NADH + D-ribulose | cytoplasm | 1.1.1.56 | K685_RS0116215 or K685_RS0116215 | -
GLACOR: L-Galactono-1,4-lactone:oxygen 3-oxidoreductase | L-Galactono-1,4-lactone + O2 <=> L-ascorbate + Hydrogen peroxide + H+ | cytoplasm | - | WP_002883453.1 | -
GLHAH: D-Galactono-1,4-lactone hydroxyacylhydrolase | gamma-D-Galactonolactone + H2O <=> D-Galactonate + H+ | cytoplasm | - | WP_002889433.1 | -
GLRNTPT: ATP:D-galacturonate 1-phosphotransferase | ATP + D-Galacturonate <=> ADP + D-Galacturonate 1-phosphate | cytoplasm | - | WP_002912442.1 | -
GUI1: glucuronate isomerase (D-glucuronate) | D-glucuronate <=> D-Fructuronate | cytoplasm | 5.3.1.12 | K685_RS0103940 or WP_002917899.1 or WP_004175272.1 | -
MANAO: Mannonate oxidoreductase | D-Mannonate + NAD+ <=> D-Fructuronate + H+ + NADH | cytoplasm | 1.1.1.57 | K685_RS0109935 or WP_002903726.1 | -
GUI2: glucuronate isomerase (D-galacturonate) | D-Galacturonate <=> D-Tagaturonate | cytoplasm | 5.3.1.12 | K685_RS0103940 or WP_002917899.1 or WP_004175272.1 | -
TAGURr: tagaturonate reductase | D-Altronate + NAD+ <=> H+ + NADH + D-Tagaturonate | cytoplasm | 1.1.1.58 | K685_RS0122885 or WP_004183995.1 | -
KG6PDC: 3-keto-L-gulonate 6-phosphate decarboxylase | 3-keto-L-gulonate-6-phosphate + H+ => CO2 + L-Xylulose 5-phosphate | cytoplasm | 4.1.1.85 | K685_RS0112260 | -
RB5PE: L-ribulose-5-phosphate 3-epimerase | L-Ribulose 5-phosphate <=> L-Xylulose 5-phosphate | cytoplasm | - | K685_RS0112265 or WP_021440567.1 or K685_RS0118810 | -
MNNH: D-mannonate hydrolyase | D-Mannonate => 2-Dehydro-3-deoxy-D-gluconate + H2O | cytoplasm | 4.2.1.8 | WP_021440775.1 or K685_RS0115915 or WP_002912952.1 or K685_RS0104400 or K685_RS0125780 | -
PRKIN: ATP:D-ribulose-5-phosphate 1-phosphotransferase | ATP + D-ribulose 5-phosphate(2-) <=> ADP + H+ + D-Ribulose 1,5-bisphosphate | cytoplasm | 2.7.1.19 | WP_002920153.1 or K685_RS0106395 | -
RBP4E: L-ribulose-phosphate 4-epimerase | L-Ribulose 5-phosphate <=> D-xylulose 5-phosphate(2-) | cytoplasm | 5.1.3.4 | WP_004178347.1 or K685_RS0106015 or WP_002888353.1 | -
RMK2: Rhamnulokinase | ATP + L-xylulose <=> ADP + H+ + L-Xylulose 1-phosphate | cytoplasm | 2.7.1.5 | WP_004187190.1 or K685_RS0111135 | -
UCPGPT: UDP galactose:undecaprenyl-phosphate galactose phosphotransferase | Undecaprenyl phosphate + UDP-D-galactose(2-) <=> alpha-D-Galactosyl-diphosphoundecaprenol + UMP | cytoplasm | - | K685_RS0103330 | -
UDPG46HL: UDP-glucose 4,6-hydro-lyase (UDP-4-dehydro-6-deoxy-D-glucose-forming) | UDPglucose <=> H2O + UDP-4-dehydro-6-deoxy-D-glucose | cytoplasm | - | WP_021440775.1 or K685_RS0115915 or WP_002912952.1 or K685_RS0104400 | -
UDPGDr: UDPglucoseNAD+ oxidoreductase | H2O + 2 NAD+ + UDPglucose <=> 3 H+ + 2 NADH + UDP-D-glucuronate | cytoplasm | 1.1.1.22 | WP_032429644.1 or K685_RS0100035 | -